Riboflavin metabolism in Leuconostoc mesenteroides subsp. mesenteroides J18
Subsystem of Path2Models BMID000000141927, a genome-scale metabolic model of Leuconostoc mesenteroides subsp. mesenteroides J18. It holds 9 reactions and 5 genes.
The model assigns no subsystems; reactions are grouped by the KEGG pathway of their KEGG reaction, so a group may be only a fragment of its pathway. Arrows are two-way because the pipeline did not curate directions.

1. ATP:FMN adenylyltransferase, EC 2.7.7.2
   H(+) + ATP + flavin mononucleotide <=> diphosphate(3-) + FAD  (intracellular)
   Genes: MI1_05910

2. GTP 7,8-8,9-dihydrolase (diphosphate-forming), EC 3.5.4.25
   3 H2O + GTP <=> 2 H(+) + diphosphate(3-) + formate + 2,5-diamino-4-hydroxy-6-(5-phosphonatoribosylamino)pyrimidine(3-)  (intracellular)
   Genes: MI1_03805

3. 2,5-Diamino-6-hydroxy-4-(5-phosphoribosylamino)-pyrimidine 2-aminohydrolase, EC 3.5.4.26
   H(+) + H2O + 2,5-diamino-4-hydroxy-6-(5-phosphonatoribosylamino)pyrimidine(3-) <=> NH4(+) + 5-amino-6-(5-phospho-D-ribosylamino)uracil  (intracellular)
   Genes: MI1_03795

4. 5-amino-6-(5-phosphoribitylamino)uracil:NADP+ 1'-oxidoreductase, EC 1.1.1.193
   H(+) + 5-amino-6-(5-phospho-D-ribosylamino)uracil + NADPH <=> 5-amino-6-(5-phospho-D-ribitylamino)uracil + NADP(+)  (intracellular)
   Genes: MI1_03795

5. D-ribulose 5-phosphate formate-lyase (L-3,4-dihydroxybutan-2-one 4-phosphate-forming), EC 4.1.99.12
   H(+) + 1-deoxy-L-glycero-tetrulose 4-phosphate + formate <=> D-ribulose 5-phosphate(2-)  (intracellular)
   Genes: MI1_03805

6. ATP:riboflavin 5'-phosphotransferase, EC 2.7.1.26
   H(+) + flavin mononucleotide + ADP <=> riboflavin + ATP  (intracellular)
   Genes: MI1_05910

7. 6,7-Dimethyl-8-(1-D-ribityl)lumazine:6,7-dimethyl-8-(1-D-ribityl)lumazine 2,3-butanediyltransferase, EC 2.5.1.9
   H(+) + riboflavin + 5-amino-6-(D-ribitylamino)uracil <=> H(+) + 2 6,7-dimethyl-8-(1-D-ribityl)lumazine  (intracellular)
   Genes: MI1_03800

8. 5-amino-6-(D-ribitylamino)uracil butanedionetransferase, EC 2.5.1.78, 2.5.1.9
   H(+) + 6,7-dimethyl-8-(1-D-ribityl)lumazine + 2 H2O + phosphate <=> H(+) + 1-deoxy-L-glycero-tetrulose 4-phosphate + 5-amino-6-(D-ribitylamino)uracil  (intracellular)
   Genes: MI1_03810

9. CTP:riboflavin 5'-phosphotransferase, EC 2.7.1.161
   H(+) + CDP + flavin mononucleotide <=> riboflavin + CTP(3-)  (intracellular)
   Genes: MI1_05910